A KEGG organism pathway
Organism: Polaribacter batillariae (Prokaryotes > Bacteria > Bacteroidota > Polaribacter) (part 2 of 6)
Derived from the reference map by orthology, which does not show that the pathway is active here.

Reaction sequence 11:
2. Anthranilate <=> N-(5-Phospho-D-ribosyl)anthranilate. N-(5-Phospho-D-ribosyl)anthranilate + Diphosphate <=> Anthranilate + 5-Phospho-alpha-D-ribose 1-diphosphate (R01073, EC 2.4.2.18). Catalysed by anthranilate phosphoribosyltransferase: trpD (JL193_12870).
3. N-(5-Phospho-D-ribosyl)anthranilate <=> 1-(2-Carboxyphenylamino)-1-deoxy-D-ribulose 5-phosphate (R03509, EC 5.3.1.24). Catalysed by phosphoribosylanthranilate isomerase: JL193_12855.
4. 1-(2-Carboxyphenylamino)-1-deoxy-D-ribulose 5-phosphate <=> Indoleglycerol phosphate. 1-(2-Carboxyphenylamino)-1-deoxy-D-ribulose 5-phosphate <=> Indoleglycerol phosphate + CO2 + H2O (R03508, EC 4.1.1.48). Catalysed by indole-3-glycerol phosphate synthase: trpC (JL193_12860).
5. Indoleglycerol phosphate <=> L-Tryptophan. L-Serine + Indoleglycerol phosphate <=> L-Tryptophan + D-Glyceraldehyde 3-phosphate + H2O (R02722, EC 4.2.1.20). Catalysed by tryptophan synthase alpha chain: JL193_12845; tryptophan synthase beta chain: trpB (JL193_12850).

Reaction sequence 12:
1. L-Aspartate <=> 4-Phospho-L-aspartate. ATP + L-Aspartate <=> ADP + 4-Phospho-L-aspartate (R00480, EC 2.7.2.4). Catalysed by aspartate kinase: JL193_05525; bifunctional aspartokinase / homoserine dehydrogenase 1: thrA (JL193_06675), thrA (JL193_12210).
2. 4-Phospho-L-aspartate <=> L-Aspartate 4-semialdehyde. L-Aspartate 4-semialdehyde + Orthophosphate + NADP+ <=> 4-Phospho-L-aspartate + NADPH + H+ (R02291, EC 1.2.1.11). Catalysed by aspartate-semialdehyde dehydrogenase: JL193_07910.
3. L-Aspartate 4-semialdehyde <=> L-Homoserine. L-Homoserine + NAD+ <=> L-Aspartate 4-semialdehyde + NADH + H+ (R01773, EC 1.1.1.3). Catalysed by bifunctional aspartokinase / homoserine dehydrogenase 1: thrA. Alternatively: L-Homoserine + NADP+ <=> L-Aspartate 4-semialdehyde + NADPH + H+ (R01775, EC 1.1.1.3). Catalysed by bifunctional aspartokinase / homoserine dehydrogenase 1: thrA.
4. L-Homoserine <=> O-Phospho-L-homoserine. ATP + L-Homoserine <=> ADP + O-Phospho-L-homoserine (R01771, EC 2.7.1.39). Catalysed by homoserine kinase: JL193_06680.
5. O-Phospho-L-homoserine <=> L-Threonine. O-Phospho-L-homoserine + H2O <=> L-Threonine + Orthophosphate (R01466, EC 4.2.3.1). Catalysed by threonine synthase: thrC (JL193_06685).

Reaction sequence 13 (genes listed for only part of it):
1. Geranylgeranyl diphosphate <=> Prephytoene diphosphate. 2 Geranylgeranyl diphosphate <=> Diphosphate + Prephytoene diphosphate (R02065, EC 2.5.1.32). Catalysed by 15-cis-phytoene synthase: JL193_00360.
2. Prephytoene diphosphate <=> 15-cis-Phytoene. Prephytoene diphosphate <=> Diphosphate + 15-cis-Phytoene (R04218, EC 2.5.1.32). Catalysed by 15-cis-phytoene synthase: JL193_00360.
3. 15-cis-Phytoene <=> 15,9'-dicis-Phytofluene. Reaction R09653. No gene is listed for this step.
4. 15,9'-dicis-Phytofluene <=> 9,15,9'-tricis-zeta-Carotene. Reaction R09654. No gene is listed for this step.
5. 9,15,9'-tricis-zeta-Carotene <=> 9,9'-dicis-zeta-Carotene. Reaction R09655. No gene is listed for this step.
6. 9,9'-dicis-zeta-Carotene <=> 7,9,9'-tricis-Neurosporene. Reaction R09656. No gene is listed for this step.
7. 7,9,9'-tricis-Neurosporene <=> 7,9,7',9'-tetracis-Lycopene. Reaction R09658. No gene is listed for this step.
8. 7,9,7',9'-tetracis-Lycopene <=> Lycopene. Reaction R07512. No gene is listed for this step.
9. From the product of step 2: 15-cis-Phytoene <=> all-trans-Phytofluene. 15-cis-Phytoene + Acceptor <=> all-trans-Phytofluene + Reduced acceptor (R09692, EC 1.3.99.28, 1.3.99.29, 1.3.99.31). Catalysed by phytoene desaturase: crtI (JL193_00355).
10. all-trans-Phytofluene <=> all-trans-zeta-Carotene. all-trans-Phytofluene + Acceptor <=> all-trans-zeta-Carotene + Reduced acceptor (R04787, EC 1.3.99.28, 1.3.99.29, 1.3.99.31). Catalysed by phytoene desaturase: crtI.
11. all-trans-zeta-Carotene <=> all-trans-Neurosporene. all-trans-zeta-Carotene + Reduced acceptor + Oxygen <=> all-trans-Neurosporene + 2 H2O + Acceptor (R04798, EC 1.3.99.26, 1.3.99.28, 1.3.99.31). Catalysed by phytoene desaturase: crtI.
12. all-trans-Neurosporene <=> Lycopene. all-trans-Neurosporene + Reduced acceptor + Oxygen <=> Lycopene + Acceptor + 2 H2O (R04800, EC 1.3.99.26, 1.3.99.31). Catalysed by phytoene desaturase: crtI.

Reaction sequence 14:
1. IMP <=> Xanthosine 5'-phosphate. IMP + NAD+ + H2O <=> Xanthosine 5'-phosphate + NADH + H+ (R01130, EC 1.1.1.205). Catalysed by IMP dehydrogenase: guaB (JL193_02485).
2. Xanthosine 5'-phosphate <=> GMP. ATP + Xanthosine 5'-phosphate + Ammonia <=> AMP + Diphosphate + GMP (R01230, EC 6.3.5.2). Catalysed by GMP synthase (glutamine-hydrolysing): guaA (JL193_14640). Alternatively: ATP + Xanthosine 5'-phosphate + L-Glutamine + H2O <=> AMP + Diphosphate + GMP + L-Glutamate (R01231, EC 6.3.5.2). Catalysed by GMP synthase (glutamine-hydrolysing): guaA.
3. GMP <=> GDP. ATP + GMP <=> ADP + GDP (R00332, EC 2.7.4.8). Catalysed by guanylate kinase: gmk (JL193_10820).
4. GDP <=> GTP. ATP + GDP <=> ADP + GTP (R00330, EC 2.7.4.6). Catalysed by nucleoside-diphosphate kinase: JL193_02610.

Reaction sequence 15:
1. UMP <=> UDP. ATP + UMP <=> ADP + UDP (R00158, EC 2.7.4.22). Catalysed by uridylate kinase: JL193_07120.
2. UDP <=> UTP. ATP + UDP <=> ADP + UTP (R00156, EC 2.7.4.6). Catalysed by nucleoside-diphosphate kinase: JL193_02610.
3. UTP <=> CTP. ATP + UTP + Ammonia <=> ADP + Orthophosphate + CTP (R00571, EC 6.3.4.2). Catalysed by CTP synthase: JL193_03155. Alternatively: ATP + UTP + L-Glutamine + H2O <=> ADP + Orthophosphate + CTP + L-Glutamate (R00573, EC 6.3.4.2). Catalysed by CTP synthase: JL193_03155.
4. CTP <=> CDP. ATP + CDP <=> ADP + CTP (R00570, EC 2.7.4.6). Catalysed by nucleoside-diphosphate kinase: JL193_02610.

Reaction sequence 16:
1. Pantothenate <=> D-4'-Phosphopantothenate. ATP + Pantothenate <=> ADP + D-4'-Phosphopantothenate (R03018, EC 2.7.1.33). Catalysed by type III pantothenate kinase: JL193_13425.
2. D-4'-Phosphopantothenate <=> (R)-4'-Phosphopantothenoyl-L-cysteine. CTP + D-4'-Phosphopantothenate + L-Cysteine <=> CMP + Diphosphate + (R)-4'-Phosphopantothenoyl-L-cysteine (R04231, EC 6.3.2.5). Catalysed by phosphopantothenoylcysteine decarboxylase / phosphopantothenate---cysteine ligase: coaBC (JL193_03825).
3. (R)-4'-Phosphopantothenoyl-L-cysteine <=> Pantetheine 4'-phosphate. (R)-4'-Phosphopantothenoyl-L-cysteine <=> Pantetheine 4'-phosphate + CO2 (R03269, EC 4.1.1.36). Catalysed by phosphopantothenoylcysteine decarboxylase / phosphopantothenate---cysteine ligase: coaBC.
4. Pantetheine 4'-phosphate <=> Dephospho-CoA. ATP + Pantetheine 4'-phosphate <=> Diphosphate + Dephospho-CoA (R03035, EC 2.7.7.3). Catalysed by pantetheine-phosphate adenylyltransferase: coaD (JL193_13800).
5. Dephospho-CoA <=> CoA. ATP + Dephospho-CoA <=> ADP + CoA (R00130, EC 2.7.1.24). Catalysed by dephospho-CoA kinase: JL193_02995.

Reaction sequence 17:
1. Pimeloyl-[acyl-carrier protein] <=> 8-Amino-7-oxononanoate. Pimeloyl-[acyl-carrier protein] + L-Alanine <=> 8-Amino-7-oxononanoate + Acyl-carrier protein + CO2 (R10124, EC 2.3.1.47). Catalysed by 8-amino-7-oxononanoate synthase: JL193_07380.
2. New starting compound: Pimeloyl-CoA <=> 8-Amino-7-oxononanoate. Pimeloyl-CoA + L-Alanine <=> 8-Amino-7-oxononanoate + CoA + CO2 (R03210, EC 2.3.1.47). Catalysed by 8-amino-7-oxononanoate synthase: JL193_07380.
3. 8-Amino-7-oxononanoate <=> 7,8-Diaminononanoate. S-Adenosyl-L-methionine + 8-Amino-7-oxononanoate <=> S-Adenosyl-4-methylthio-2-oxobutanoate + 7,8-Diaminononanoate (R03231, EC 2.6.1.62). Catalysed by adenosylmethionine---8-amino-7-oxononanoate aminotransferase: bioA (JL193_07370).
4. 7,8-Diaminononanoate <=> Dethiobiotin. ATP + 7,8-Diaminononanoate + CO2 <=> ADP + Orthophosphate + Dethiobiotin (R03182, EC 6.3.3.3). Catalysed by dethiobiotin synthetase: bioD (JL193_07375).
5. Dethiobiotin <=> Biotin. Dethiobiotin + Sulfur donor + 2 S-Adenosyl-L-methionine + 2 e- + 2 H+ <=> Biotin + 2 L-Methionine + 2 5'-Deoxyadenosine (R01078, EC 2.8.1.6). Catalysed by biotin synthase: bioB (JL193_07345).

Reaction sequence 18:
1. D-Galacturonate <=> D-Tagaturonate (R01983, EC 5.3.1.12). Catalysed by glucuronate isomerase: uxaC (JL193_04025).
2. D-Tagaturonate <=> D-Altronate. D-Altronate + NAD+ <=> D-Tagaturonate + NADH + H+ (R02555, EC 1.1.1.58). Catalysed by tagaturonate reductase: JL193_16720.
3. D-Altronate <=> 2-Dehydro-3-deoxy-D-gluconate. D-Altronate <=> 2-Dehydro-3-deoxy-D-gluconate + H2O (R01540, EC 4.2.1.7). Catalysed by altronate hydrolase: JL193_16715.
4. 2-Dehydro-3-deoxy-D-gluconate <=> 2-Dehydro-3-deoxy-6-phospho-D-gluconate. ATP + 2-Dehydro-3-deoxy-D-gluconate <=> ADP + 2-Dehydro-3-deoxy-6-phospho-D-gluconate (R01541, EC 2.7.1.45). Catalysed by 2-dehydro-3-deoxygluconokinase: JL193_03655.
5. 2-Dehydro-3-deoxy-6-phospho-D-gluconate <=> Pyruvate + D-Glyceraldehyde 3-phosphate. 2-Dehydro-3-deoxy-6-phospho-D-gluconate <=> D-Glyceraldehyde 3-phosphate + Pyruvate (R05605, EC 4.1.2.14). Catalysed by 2-dehydro-3-deoxyphosphogluconate aldolase / (4S)-4-hydroxy-2-oxoglutarate aldolase: JL193_03650.

Reaction sequence 19:
1. L-Methionine <=> S-Adenosyl-L-methionine. Orthophosphate + Diphosphate + S-Adenosyl-L-methionine <=> ATP + L-Methionine + H2O (R00177, EC 2.5.1.6). Catalysed by S-adenosylmethionine synthetase: JL193_12200.
2. S-Adenosyl-L-methionine <=> S-Adenosyl-L-homocysteine. S-Adenosyl-L-methionine + DNA cytosine <=> S-Adenosyl-L-homocysteine + 5-Methylcytosine in DNA (R04858, EC 2.1.1.37). Catalysed by DNA (cytosine-5)-methyltransferase 1: dcm (JL193_03130), JL193_10725, dcm (JL193_13355), dcm (JL193_16745).
3. S-Adenosyl-L-homocysteine <=> L-Homocysteine. S-Adenosyl-L-homocysteine + H2O <=> Adenosine + L-Homocysteine (R00192, EC 3.13.2.1). Catalysed by adenosylhomocysteinase: JL193_06445.
4. L-Serine + L-Homocysteine <=> L-Cystathionine. L-Serine + L-Homocysteine <=> L-Cystathionine + H2O (R01290, EC 4.2.1.22). Catalysed by cystathionine beta-synthase: JL193_02300, JL193_15725.

Reaction sequence 20:
1. IMP <=> N6-(1,2-Dicarboxyethyl)-AMP. GTP + IMP + L-Aspartate <=> GDP + Orthophosphate + N6-(1,2-Dicarboxyethyl)-AMP (R01135, EC 6.3.4.4). Catalysed by adenylosuccinate synthase: JL193_00700.
2. N6-(1,2-Dicarboxyethyl)-AMP <=> AMP. N6-(1,2-Dicarboxyethyl)-AMP <=> Fumarate + AMP (R01083, EC 4.3.2.2). Catalysed by adenylosuccinate lyase: purB.
3. AMP <=> ADP. ATP + AMP <=> 2 ADP (R00127, EC 2.7.4.3). Catalysed by adenylate kinase: JL193_04870.
4. ADP <=> ATP. ATP + NDP <=> ADP + Nucleoside triphosphate (R00331, EC 2.7.4.6). Catalysed by nucleoside-diphosphate kinase: JL193_02610.

Reaction sequence 21:
1. D-Ribulose 5-phosphate <=> D-Arabinose 5-phosphate. D-Arabinose 5-phosphate <=> D-Ribulose 5-phosphate (R01530, EC 5.3.1.13). Catalysed by arabinose-5-phosphate isomerase: JL193_16205.
2. D-Arabinose 5-phosphate <=> 3-Deoxy-D-manno-octulosonate 8-phosphate. 3-Deoxy-D-manno-octulosonate 8-phosphate + Orthophosphate <=> Phosphoenolpyruvate + D-Arabinose 5-phosphate + H2O (R03254, EC 2.5.1.55). Catalysed by 2-dehydro-3-deoxyphosphooctonate aldolase (KDO 8-P synthase): kdsA (JL193_13165).
3. 3-Deoxy-D-manno-octulosonate 8-phosphate <=> 3-Deoxy-D-manno-octulosonate. 3-Deoxy-D-manno-octulosonate 8-phosphate + H2O <=> 3-Deoxy-D-manno-octulosonate + Orthophosphate (R03350, EC 3.1.3.45). Catalysed by 3-deoxy-D-manno-octulosonate 8-phosphate phosphatase (KDO 8-P phosphatase): JL193_02780.
4. 3-Deoxy-D-manno-octulosonate <=> CMP-3-deoxy-D-manno-octulosonate. CTP + 3-Deoxy-D-manno-octulosonate <=> Diphosphate + CMP-3-deoxy-D-manno-octulosonate (R03351, EC 2.7.7.38). Catalysed by 3-deoxy-manno-octulosonate cytidylyltransferase (CMP-KDO synthetase): kdsB (JL193_01730).

Reaction sequence 22:
1. Tetrahydrofolate <=> 5,10-Methylenetetrahydrofolate. 5,10-Methylenetetrahydrofolate + Glycine + H2O <=> Tetrahydrofolate + L-Serine (R00945, EC 2.1.2.1). Catalysed by glycine hydroxymethyltransferase: JL193_00845.
2. 5,10-Methylenetetrahydrofolate <=> 5,10-Methenyltetrahydrofolate. 5,10-Methylenetetrahydrofolate + NADP+ <=> 5,10-Methenyltetrahydrofolate + NADPH (R01220, EC 1.5.1.5). Catalysed by methylenetetrahydrofolate dehydrogenase (NADP+) / methenyltetrahydrofolate cyclohydrolase: folD (JL193_00490).
3. 5,10-Methenyltetrahydrofolate <=> 10-Formyltetrahydrofolate. 5,10-Methenyltetrahydrofolate + H2O <=> 10-Formyltetrahydrofolate + H+ (R01655, EC 3.5.4.9). Catalysed by methylenetetrahydrofolate dehydrogenase (NADP+) / methenyltetrahydrofolate cyclohydrolase: folD.
4. 10-Formyltetrahydrofolate <=> Tetrahydrofolate. Tetrahydrofolate + Formate + ATP <=> ADP + Orthophosphate + 10-Formyltetrahydrofolate (R00943, EC 6.3.4.3). Catalysed by formate--tetrahydrofolate ligase: JL193_04855.

Reaction sequence 23 (genes listed for only part of it):
1. L-Histidine <=> Urocanate. L-Histidine <=> Urocanate + Ammonia (R01168, EC 4.3.1.3). Catalysed by histidine ammonia-lyase: hutH (JL193_13315).
2. Urocanate <=> 4-Imidazolone-5-propanoate. 4-Imidazolone-5-propanoate <=> Urocanate + H2O (R02914, EC 4.2.1.49). Catalysed by urocanate hydratase: JL193_13310.
3. 4-Imidazolone-5-propanoate <=> N-Formimino-L-glutamate. 4-Imidazolone-5-propanoate + H2O <=> N-Formimino-L-glutamate (R02288, EC 3.5.2.7). Catalysed by imidazolonepropionase: JL193_13305.
4. N-Formimino-L-glutamate <=> N-Formyl-L-glutamate. Reaction R02286. No gene is listed for this step.
5. N-Formyl-L-glutamate <=> L-Glutamate. Reaction R00525. No gene is listed for this step.
- Alternative to steps 4-5: N-Formimino-L-glutamate <=> L-Glutamate. N-Formimino-L-glutamate + H2O <=> L-Glutamate + Formamide (R02285, EC 3.5.3.8). Catalysed by formiminoglutamase: JL193_05080, hutG (JL193_13300).

Reaction sequence 24:
1. Pyruvate <=> (R)-2-Methylmalate. Acetyl-CoA + Pyruvate + H2O <=> (R)-2-Methylmalate + CoA (R07399, EC 2.3.3.21). Catalysed by (R)-citramalate synthase: JL193_02830.
2. (R)-2-Methylmalate <=> 2-Methylmaleate. (R)-2-Methylmalate <=> 2-Methylmaleate + H2O (R03896, EC 4.2.1.35). Catalysed by 3-isopropylmalate/(R)-2-methylmalate dehydratase large subunit: leuC (JL193_02840); 3-isopropylmalate/(R)-2-methylmalate dehydratase small subunit: leuD (JL193_02835).
3. 2-Methylmaleate <=> D-erythro-3-Methylmalate. 2-Methylmaleate + H2O <=> D-erythro-3-Methylmalate (R03898, EC 4.2.1.35). Catalysed by 3-isopropylmalate/(R)-2-methylmalate dehydratase large subunit: leuC; 3-isopropylmalate/(R)-2-methylmalate dehydratase small subunit: leuD.
4. D-erythro-3-Methylmalate <=> 2-Oxobutanoate. 2-Oxobutanoate + CO2 + NADH + H+ <=> D-erythro-3-Methylmalate + NAD+ (R00994, EC 1.1.1.85). Catalysed by 3-isopropylmalate dehydrogenase: leuB (JL193_02825), leuB (JL193_06660).

Reaction sequence 25:
1. D-Galactose <=> alpha-D-Galactose (R10619, EC 5.1.3.3). Catalysed by aldose 1-epimerase: JL193_12375.
2. alpha-D-Galactose <=> alpha-D-Galactose 1-phosphate. ATP + alpha-D-Galactose <=> ADP + alpha-D-Galactose 1-phosphate (R01092, EC 2.7.1.6). Catalysed by galactokinase: JL193_12370.
3. alpha-D-Galactose 1-phosphate + UDP-glucose <=> UDP-alpha-D-galactose + D-Glucose 1-phosphate. UDP-glucose + alpha-D-Galactose 1-phosphate <=> D-Glucose 1-phosphate + UDP-alpha-D-galactose (R00955, EC 2.7.7.12). Catalysed by UDPglucose--hexose-1-phosphate uridylyltransferase: JL193_12365.
4. UDP-alpha-D-galactose <=> UDP-glucose. UDP-glucose <=> UDP-alpha-D-galactose (R00291, EC 5.1.3.2). Catalysed by UDP-glucose 4-epimerase: galE (JL193_05975), JL193_06910.

Reaction sequence 26:
1. 3-Methyl-2-oxobutanoic acid + Acetyl-CoA <=> alpha-Isopropylmalate. alpha-Isopropylmalate + CoA <=> Acetyl-CoA + 3-Methyl-2-oxobutanoic acid + H2O (R01213, EC 2.3.3.13). Catalysed by 2-isopropylmalate synthase: JL193_06665.
2. alpha-Isopropylmalate => (2R,3S)-3-Isopropylmalate. alpha-Isopropylmalate <=> 2-Isopropylmaleate + H2O (R03968, EC 4.2.1.33). Catalysed by 3-isopropylmalate/(R)-2-methylmalate dehydratase large subunit: leuC; 3-isopropylmalate/(R)-2-methylmalate dehydratase small subunit: leuD. Then: (2R,3S)-3-Isopropylmalate <=> 2-Isopropylmaleate + H2O (R04001, EC 4.2.1.33). Catalysed by 3-isopropylmalate/(R)-2-methylmalate dehydratase large subunit: leuC; 3-isopropylmalate/(R)-2-methylmalate dehydratase small subunit: leuD.
3. (2R,3S)-3-Isopropylmalate <=> 4-Methyl-2-oxopentanoate. (2R,3S)-3-Isopropylmalate + NAD+ <=> (2S)-2-Isopropyl-3-oxosuccinate + NADH + H+ (R04426, EC 1.1.1.85). Catalysed by 3-isopropylmalate dehydrogenase: leuB. Then: 4-Methyl-2-oxopentanoate + CO2 <=> (2S)-2-Isopropyl-3-oxosuccinate (R01652). Non-enzymatic.

Reaction sequence 27 (genes listed for only part of it):
1. Acetyl-CoA <=> Malonyl-CoA. ATP + Acetyl-CoA + HCO3- <=> ADP + Orthophosphate + Malonyl-CoA (R00742, EC 6.4.1.2). Catalysed by acetyl-CoA carboxylase, biotin carboxylase subunit: accC (JL193_05630); acetyl-CoA carboxylase carboxyl transferase subunit alpha: JL193_14700; acetyl-CoA carboxylase carboxyl transferase subunit beta: accD (JL193_12035); acetyl-CoA carboxylase biotin carboxyl carrier protein: accB (JL193_05635).
2. Malonyl-CoA <=> Malonyl-[acyl-carrier protein]. Malonyl-CoA + Acyl-carrier protein <=> CoA + Malonyl-[acyl-carrier protein] (R01626, EC 2.3.1.39). Catalysed by [acyl-carrier-protein] S-malonyltransferase: fabD (JL193_05990).
3. From the substrate of step 1: Acetyl-CoA <=> Acetyl-[acyl-carrier protein]. Reaction R01624. No gene is listed for this step.
4. Acetyl-[acyl-carrier protein] + Malonyl-[acyl-carrier protein] <=> Acetoacetyl-[acp]. Reaction R04355 (JL193_09720, fabF), as in step 1 of reaction sequence 1.
- Alternative to steps 3-4: Acetyl-CoA + Malonyl-[acyl-carrier protein] <=> Acetoacetyl-[acp]. Acetyl-CoA + Malonyl-[acyl-carrier protein] <=> Acetoacetyl-[acp] + CoA + CO2 (R10707, EC 2.3.1.180). Catalysed by 3-oxoacyl-[acyl-carrier-protein] synthase III: JL193_05640, JL193_13530, JL193_14635.

Reaction sequence 28:
1. D-Glucose 1-phosphate <=> dTDP-glucose. dTTP + D-Glucose 1-phosphate <=> Diphosphate + dTDP-glucose (R02328, EC 2.7.7.24). Catalysed by glucose-1-phosphate thymidylyltransferase: rfbA (JL193_08495), JL193_09025.
2. dTDP-glucose <=> dTDP-4-oxo-6-deoxy-D-glucose. dTDP-glucose <=> dTDP-4-oxo-6-deoxy-D-glucose + H2O (R06513, EC 4.2.1.46). Catalysed by dTDP-glucose 4,6-dehydratase: rfbB (JL193_08490).
3. dTDP-4-oxo-6-deoxy-D-glucose <=> dTDP-4-dehydro-beta-L-rhamnose (R06514, EC 5.1.3.13). Catalysed by dTDP-4-dehydrorhamnose 3,5-epimerase: rfbC (JL193_08500).
4. dTDP-4-dehydro-beta-L-rhamnose <=> dTDP-L-rhamnose. dTDP-L-rhamnose + NADP+ <=> dTDP-4-dehydro-beta-L-rhamnose + NADPH + H+ (R02777, EC 1.1.1.133). Catalysed by dTDP-4-dehydrorhamnose reductase: JL193_14095.

Reaction sequence 29:
1. Octanoyl-[acp] <=> [Lipoyl-carrier protein E2]-N6-octanoyl-L-lysine. Octanoyl-[acp] + Lipoyl-carrier protein E2 <=> [Lipoyl-carrier protein E2]-N6-octanoyl-L-lysine + Acyl-carrier protein (R12427, EC 2.3.1.181). Catalysed by lipoyl(octanoyl) transferase: lipB (JL193_05330).
2. [Lipoyl-carrier protein E2]-N6-octanoyl-L-lysine <=> Enzyme N6-(dihydrolipoyl)lysine. [Lipoyl-carrier protein E2]-N6-octanoyl-L-lysine + [Fe-S] cluster scaffold protein carrying a [4Fe-4S]2+ cluster + 2 S-Adenosyl-L-methionine + 2 Reduced [2Fe-2S] ferredoxin + 8 H+ <=> Enzyme N6-(dihydrolipoyl)lysine + [Fe-S] cluster scaffold protein + 2 Hydrogen sulfide + 4 Fe2+ + 2 L-Methionine + 2 5'-Deoxyadenosine + 2 Oxidized [2Fe-2S] ferredoxin (R12423, EC 2.8.1.8). Catalysed by lipoyl synthase: lipA (JL193_15735).
3. From the substrate of step 1: Octanoyl-[acp] <=> [Glycine cleavage system H]-N6-octanoyl-L-lysine. Octanoyl-[acp] + Glycine cleavage system H <=> [Glycine cleavage system H]-N6-octanoyl-L-lysine + Acyl-carrier protein (R12428, EC 2.3.1.181). Catalysed by lipoyl(octanoyl) transferase: lipB.
4. [Glycine cleavage system H]-N6-octanoyl-L-lysine <=> Dihydrolipoylprotein. [Glycine cleavage system H]-N6-octanoyl-L-lysine + [Fe-S] cluster scaffold protein carrying a [4Fe-4S]2+ cluster + 2 S-Adenosyl-L-methionine + 2 Reduced [2Fe-2S] ferredoxin + 8 H+ <=> Dihydrolipoylprotein + [Fe-S] cluster scaffold protein + 2 Hydrogen sulfide + 4 Fe2+ + 2 L-Methionine + 2 5'-Deoxyadenosine + 2 Oxidized [2Fe-2S] ferredoxin (R12424, EC 2.8.1.8). Catalysed by lipoyl synthase: lipA.

Reaction sequence 30:
1. L-Ornithine <=> L-Glutamate 5-semialdehyde. L-Ornithine + 2-Oxoglutarate <=> L-Glutamate 5-semialdehyde + L-Glutamate (R00667, EC 2.6.1.13). Catalysed by ornithine--oxo-acid transaminase: rocD (JL193_01225).
2. L-Glutamate 5-semialdehyde <=> (S)-1-Pyrroline-5-carboxylate. L-Glutamate 5-semialdehyde <=> (S)-1-Pyrroline-5-carboxylate + H2O (R03314). Non-enzymatic.
3. (S)-1-Pyrroline-5-carboxylate <=> L-Proline. L-Proline + NAD+ <=> (S)-1-Pyrroline-5-carboxylate + NADH + H+ (R01248, EC 1.5.1.2). Catalysed by pyrroline-5-carboxylate reductase: proC (JL193_00405). Alternatively: L-Proline + NADP+ <=> (S)-1-Pyrroline-5-carboxylate + NADPH + H+ (R01251, EC 1.5.1.2). Catalysed by pyrroline-5-carboxylate reductase: proC.
4. L-Proline <=> (S)-1-Pyrroline-5-carboxylate. L-Proline + Quinone <=> (S)-1-Pyrroline-5-carboxylate + Hydroquinone (R01253, EC 1.5.5.2). Catalysed by proline dehydrogenase: JL193_01455.

Reaction sequence 31:
1. UDP-N-acetyl-alpha-D-glucosamine <=> UDP-N-acetyl-2-amino-2-deoxy-D-glucuronate. UDP-N-acetyl-alpha-D-glucosamine + 2 NAD+ + H2O <=> UDP-N-acetyl-2-amino-2-deoxy-D-glucuronate + 2 NADH + 2 H+ (R00421, EC 1.1.1.136). Catalysed by UDP-N-acetyl-D-glucosamine/UDP-N-acetyl-D-galactosamine dehydrogenase: JL193_14505.
2. UDP-N-acetyl-2-amino-2-deoxy-D-glucuronate <=> UDP-N-acetyl-D-galactosaminuronic acid (R08706, EC 5.1.3.45). Catalysed by UDP-N-acetylglucosamine/UDP-N-acetyl-alpha-D-glucosaminouronate 4-epimerase: JL193_14500.
3. From the substrate of step 1: UDP-N-acetyl-alpha-D-glucosamine <=> UDP-N-acetyl-D-galactosamine (R00418, EC 5.1.3.7). Catalysed by UDP-N-acetylglucosamine/UDP-N-acetyl-alpha-D-glucosaminouronate 4-epimerase: JL193_14500.
4. UDP-N-acetyl-D-galactosamine <=> UDP-N-acetyl-D-galactosaminuronic acid. UDP-N-acetyl-D-galactosamine + 2 NAD+ + H2O <=> UDP-N-acetyl-D-galactosaminuronic acid + 2 NADH + 2 H+ (R06894, EC 1.1.1.-). Catalysed by UDP-N-acetyl-D-glucosamine/UDP-N-acetyl-D-galactosamine dehydrogenase: JL193_14505.

Reaction sequence 32:
1. Lycopene <=> gamma-Carotene (R05341, EC 5.5.1.19). Catalysed by lycopene beta-cyclase: JL193_05730.
2. gamma-Carotene <=> beta-Carotene (R03824, EC 5.5.1.19). Catalysed by lycopene beta-cyclase: JL193_05730.
3. beta-Carotene => beta-Cryptoxanthin. beta-Carotene + 2 Reduced ferredoxin + H+ + Oxygen <=> beta-Cryptoxanthin + 2 Oxidized ferredoxin + H2O (R07558, EC 1.14.15.24). Catalysed by beta-carotene 3-hydroxylase: JL193_00365.
4. beta-Cryptoxanthin => Zeaxanthin. beta-Cryptoxanthin + 2 Reduced ferredoxin + H+ + Oxygen <=> Zeaxanthin + 2 Oxidized ferredoxin + H2O (R07559, EC 1.14.15.24). Catalysed by beta-carotene 3-hydroxylase: JL193_00365.

Reaction sequence 33:
1. Dimethylallyl diphosphate + Isopentenyl diphosphate <=> Geranyl diphosphate. Dimethylallyl diphosphate + Isopentenyl diphosphate <=> Diphosphate + Geranyl diphosphate (R01658, EC 2.5.1.1). Catalysed by geranylgeranyl diphosphate synthase, type II: JL193_05675.
2. Geranyl diphosphate + Isopentenyl diphosphate <=> trans,trans-Farnesyl diphosphate. Geranyl diphosphate + Isopentenyl diphosphate <=> Diphosphate + trans,trans-Farnesyl diphosphate (R02003, EC 2.5.1.10). Catalysed by geranylgeranyl diphosphate synthase, type II: JL193_05675.
3. trans,trans-Farnesyl diphosphate + Isopentenyl diphosphate <=> Geranylgeranyl diphosphate. trans,trans-Farnesyl diphosphate + Isopentenyl diphosphate <=> Diphosphate + Geranylgeranyl diphosphate (R02061, EC 2.5.1.29). Catalysed by geranylgeranyl diphosphate synthase, type II: JL193_05675.

Reaction sequence 34:
1. Nitrate <=> Nitrite. Nitrite + Acceptor + H2O <=> Nitrate + Reduced acceptor (R00798, EC 1.7.99.-). Catalysed by nitrate reductase (cytochrome): JL193_09410; nitrate reductase (cytochrome), electron transfer subunit: JL193_09405. Alternatively: 2 Ferrocytochrome + Nitrate <=> 2 Ferricytochrome + Nitrite + H2O (R03071, EC 1.9.6.1). Catalysed by nitrate reductase (cytochrome): JL193_09410.
2. Nitrite <=> Ammonia. Ammonia + 2 H2O + 6 Ferricytochrome c <=> Nitrite + 6 Ferrocytochrome c + 6 H+ (R05712, EC 1.7.2.2). Catalysed by nitrite reductase (cytochrome c-552): nrfA (JL193_07990); cytochrome c nitrite reductase small subunit: nrfH (JL193_07995).

Reaction sequence 35:
1. Phosphatidate <=> CDP-diacylglycerol. CTP + Phosphatidate <=> Diphosphate + CDP-diacylglycerol (R01799, EC 2.7.7.41). Catalysed by phosphatidate cytidylyltransferase: JL193_13725.
2. CDP-diacylglycerol <=> Phosphatidylserine. CDP-diacylglycerol + L-Serine <=> CMP + Phosphatidylserine (R01800, EC 2.7.8.8). Catalysed by CDP-diacylglycerol---serine O-phosphatidyltransferase: JL193_16155.
3. Phosphatidylserine <=> Phosphatidylethanolamine. Phosphatidylserine <=> Phosphatidylethanolamine + CO2 (R02055, EC 4.1.1.65). Catalysed by phosphatidylserine decarboxylase: JL193_13720.

Reaction sequence 36:
1. D-Fructose 6-phosphate <=> D-Mannose 6-phosphate. D-Mannose 6-phosphate <=> D-Fructose 6-phosphate (R00772, EC 5.3.1.8). Catalysed by mannose-6-phosphate isomerase: JL193_06305.
2. D-Mannose 6-phosphate <=> D-Mannose 1-phosphate (R01818, EC 5.4.2.8). Catalysed by phosphomannomutase: glmM (JL193_04750), glmM (JL193_06895).
3. D-Mannose 1-phosphate <=> GDP-mannose. GTP + D-Mannose 1-phosphate <=> Diphosphate + GDP-mannose (R00885, EC 2.7.7.13). Catalysed by mannose-1-phosphate guanylyltransferase: JL193_04790.

Reaction sequence 37:
1. Acetyl-CoA <=> Acetyl phosphate. Acetyl-CoA + Orthophosphate <=> CoA + Acetyl phosphate (R00230, EC 2.3.1.8). Catalysed by phosphate acetyltransferase: pta (JL193_02400).
2. Acetyl phosphate <=> Acetate. ATP + Acetate <=> ADP + Acetyl phosphate (R00315, EC 2.7.2.1). Catalysed by acetate kinase: JL193_02405.

Reaction sequence 38:
1. GDP-mannose <=> GDP-4-dehydro-6-deoxy-D-mannose. GDP-mannose <=> GDP-4-dehydro-6-deoxy-D-mannose + H2O (R00888, EC 4.2.1.47). Catalysed by GDPmannose 4,6-dehydratase: gmd (JL193_08505).
2. GDP-4-dehydro-6-deoxy-D-mannose <=> GDP-L-fucose. GDP-L-fucose + NADP+ <=> GDP-4-dehydro-6-deoxy-D-mannose + NADPH + H+ (R05692, EC 1.1.1.271). Catalysed by GDP-L-fucose synthase: JL193_08510.

Reaction sequence 39:
1. UDP-N-acetyl-alpha-D-glucosamine <=> UDP-N-acetyl-D-mannosamine (R00420, EC 5.1.3.14). Catalysed by UDP-N-acetylglucosamine 2-epimerase (non-hydrolysing): wecB (JL193_14515), wecB (JL193_16080).
2. UDP-N-acetyl-D-mannosamine <=> UDP-N-acetyl-D-mannosaminouronate. UDP-N-acetyl-D-mannosamine + 2 NAD+ + H2O <=> UDP-N-acetyl-D-mannosaminouronate + 2 NADH + 2 H+ (R03317, EC 1.1.1.336). Catalysed by UDP-N-acetyl-D-mannosaminuronic acid dehydrogenase: wecC (JL193_14525).

Reaction sequence 40:
1. Pyruvate <=> (S)-2-Acetolactate. (S)-2-Acetolactate + CO2 <=> 2 Pyruvate (R00226, EC 2.2.1.6). Catalysed by acetolactate synthase I/III small subunit: ilvN (JL193_06645).
2. (S)-2-Acetolactate <=> 3-Hydroxy-3-methyl-2-oxobutanoic acid (R05071, EC 1.1.1.86). Catalysed by ketol-acid reductoisomerase: ilvC (JL193_06640).
3. 3-Hydroxy-3-methyl-2-oxobutanoic acid => (R)-2,3-Dihydroxy-3-methylbutanoate. (R)-2,3-Dihydroxy-3-methylbutanoate + NADP+ <=> 3-Hydroxy-3-methyl-2-oxobutanoic acid + NADPH + H+ (R04440, EC 1.1.1.86). Catalysed by ketol-acid reductoisomerase: ilvC.
- Alternative to steps 2-3: (S)-2-Acetolactate => (R)-2,3-Dihydroxy-3-methylbutanoate. (R)-2,3-Dihydroxy-3-methylbutanoate + NADP+ <=> (S)-2-Acetolactate + NADPH + H+ (R04439, EC 1.1.1.86). Catalysed by ketol-acid reductoisomerase: ilvC.
4. (R)-2,3-Dihydroxy-3-methylbutanoate <=> 3-Methyl-2-oxobutanoic acid. (R)-2,3-Dihydroxy-3-methylbutanoate <=> 3-Methyl-2-oxobutanoic acid + H2O (R04441, EC 4.2.1.9). Catalysed by dihydroxy-acid dehydratase: ilvD (JL193_06655).
5. 3-Methyl-2-oxobutanoic acid <=> L-Valine. L-Valine + 2-Oxoglutarate <=> 3-Methyl-2-oxobutanoic acid + L-Glutamate (R01214, EC 2.6.1.42). Catalysed by branched-chain amino acid aminotransferase: JL193_03585, JL193_06440.
6. New starting compound: 2-Oxobutanoate <=> (S)-2-Aceto-2-hydroxybutanoate. Pyruvate + 2-Oxobutanoate <=> (S)-2-Aceto-2-hydroxybutanoate + CO2 (R08648, EC 2.2.1.6). Catalysed by acetolactate synthase I/III small subunit: ilvN.
7. (S)-2-Aceto-2-hydroxybutanoate <=> (R)-3-Hydroxy-3-methyl-2-oxopentanoate (R05069, EC 1.1.1.86). Catalysed by ketol-acid reductoisomerase: ilvC.
8. (R)-3-Hydroxy-3-methyl-2-oxopentanoate => (R)-2,3-Dihydroxy-3-methylpentanoate. (R)-2,3-Dihydroxy-3-methylpentanoate + NADP+ <=> (R)-3-Hydroxy-3-methyl-2-oxopentanoate + NADPH + H+ (R05068, EC 1.1.1.86). Catalysed by ketol-acid reductoisomerase: ilvC.
9. (R)-2,3-Dihydroxy-3-methylpentanoate <=> (S)-3-Methyl-2-oxopentanoic acid. (R)-2,3-Dihydroxy-3-methylpentanoate <=> (S)-3-Methyl-2-oxopentanoic acid + H2O (R05070, EC 4.2.1.9). Catalysed by dihydroxy-acid dehydratase: ilvD.
10. (S)-3-Methyl-2-oxopentanoic acid <=> L-Isoleucine. L-Isoleucine + 2-Oxoglutarate <=> (S)-3-Methyl-2-oxopentanoic acid + L-Glutamate (R02199, EC 2.6.1.42). Catalysed by branched-chain amino acid aminotransferase: JL193_03585, JL193_06440.

Reaction sequence 41 (genes listed for only part of it):
1. GTP <=> Formamidopyrimidine nucleoside triphosphate. GTP + H2O <=> Formamidopyrimidine nucleoside triphosphate (R00428, EC 3.5.4.16). Catalysed by GTP cyclohydrolase IA: folE (JL193_00220), folE (JL193_04380).
2. Formamidopyrimidine nucleoside triphosphate <=> 2,5-Diaminopyrimidine nucleoside triphosphate. Formamidopyrimidine nucleoside triphosphate + H2O <=> 2,5-Diaminopyrimidine nucleoside triphosphate + Formate (R05046, EC 3.5.4.16). Catalysed by GTP cyclohydrolase IA: folE.
3. 2,5-Diaminopyrimidine nucleoside triphosphate <=> 2,5-Diamino-6-(5'-triphosphoryl-3',4'-trihydroxy-2'-oxopentyl)-amino-4-oxopyrimidine (R05048, EC 3.5.4.16). Catalysed by GTP cyclohydrolase IA: folE.
4. 2,5-Diamino-6-(5'-triphosphoryl-3',4'-trihydroxy-2'-oxopentyl)-amino-4-oxopyrimidine <=> 7,8-Dihydroneopterin 3'-triphosphate. 7,8-Dihydroneopterin 3'-triphosphate + H2O <=> 2,5-Diamino-6-(5'-triphosphoryl-3',4'-trihydroxy-2'-oxopentyl)-amino-4-oxopyrimidine (R04639, EC 3.5.4.16). Catalysed by GTP cyclohydrolase IA: folE.
5. 7,8-Dihydroneopterin 3'-triphosphate <=> Dihydroneopterin phosphate. Reaction R04638. No gene is listed for this step.
6. Dihydroneopterin phosphate <=> 7,8-Dihydroneopterin. Reaction R04621. No gene is listed for this step.
- Alternative to steps 5-6: 7,8-Dihydroneopterin 3'-triphosphate <=> 7,8-Dihydroneopterin. 7,8-Dihydroneopterin 3'-triphosphate + 3 H2O <=> 7,8-Dihydroneopterin + 3 Orthophosphate (R04620, EC 3.1.3.1). Catalysed by alkaline phosphatase D: JL193_04040, JL193_14835.
7. 7,8-Dihydroneopterin <=> 6-(Hydroxymethyl)-7,8-dihydropterin. 7,8-Dihydroneopterin <=> Glycolaldehyde + 6-(Hydroxymethyl)-7,8-dihydropterin (R03504, EC 4.1.2.25). Catalysed by 7,8-dihydroneopterin aldolase/epimerase/oxygenase: folB (JL193_07745).
8. 6-(Hydroxymethyl)-7,8-dihydropterin <=> 6-Hydroxymethyl-7,8-dihydropterin diphosphate. Reaction R03503. No gene is listed for this step.
9. From the product of step 7: 6-(Hydroxymethyl)-7,8-dihydropterin <=> Dihydropteroate. 6-(Hydroxymethyl)-7,8-dihydropterin + 4-Aminobenzoate <=> Dihydropteroate + H2O (R03066, EC 2.5.1.15). Catalysed by dihydropteroate synthase: folP (JL193_13850).

The pathway described above: Metabolic pathways - Polaribacter batillariae
KEGG pathway pbat01100
